Glutathione metabolism in Synechococcus sp. PCC 7502
Subsystem of Path2Models BMID000000142420, a genome-scale metabolic model of Synechococcus sp. PCC 7502. It holds 8 reactions and 11 genes.
The model assigns no subsystems; reactions are grouped by the KEGG pathway of their KEGG reaction, so a group may be only a fragment of its pathway. Arrows are two-way because the pipeline did not curate directions.

reaction | equation | compartment | EC | gene rule | PMID
MNXR2793_i: 6-phospho-D-gluconate:NADP+ 2-oxidoreductase (decarboxylating) | CO(2) + D-ribulose 5-phosphate(2-) + NADPH <=> 6-phosphonatooxy-D-gluconate + NADP(+) | intracellular | 1.1.1.-, 1.1.1.44 | Syn7502_02026 | -
MNXR2456_i: D-glucose-6-phosphate:NADP+ 1-oxidoreductase | H(+) + 6-O-phosphono-D-glucono-1,5-lactone + NADPH <=> NADP(+) + beta-D-glucose 6-phosphate(2-) | intracellular | 1.1.1.49 | Syn7502_00994 | -
MNXR31729_i: Isocitrate:NADP+ oxidoreductase (decarboxylating) | CO(2) + 2-oxoglutarate + NADPH <=> NADP(+) + isocitrate(3-) | intracellular | 1.1.1.42 | Syn7502_00041 | -
MNXR15854_i: R04951 | H2O + R-S-Cysteinylglycine <=> S-alkyl-L-cysteine + glycine | intracellular | 3.4.11.1, 3.4.11.2, 3.4.11.23, 3.4.13.- | Syn7502_03030 or Syn7502_00334 | -
MNXR2832_i: gamma-L-glutamyl-L-cysteine:glycine ligase (ADP-forming) | H(+) + glutathione + ADP + phosphate <=> glycine + ATP + L-gamma-glutamyl-L-cysteinate(1-) | intracellular | 6.3.2.3 | Syn7502_00904 | -
MNXR718_i: L-cysteinylglycine dipeptidase | H2O + L-cysteinylglycine <=> glycine + L-cysteine zwitterion | intracellular | 3.4.11.1, 3.4.11.2, 3.4.11.23, 3.4.13.-, 3.4.13.18, 3.4.13.3 | Syn7502_03030 or Syn7502_00334 | -
MNXR51629_i: RX:glutathione R-transferase | hexyl group + R-S-Glutathione <=> glutathione + RX | intracellular | 2.5.1.18 | Syn7502_00549 or Syn7502_01019 or Syn7502_01332 or Syn7502_02949 | -
MNXR2828_i: glutathione:hydrogen-peroxide oxidoreductase | hydrogen peroxide + 2 glutathione <=> glutathione disulfide(2-) + 2 H2O | intracellular | 1.11.1.9 | Syn7502_02421 | -